F_prausnitzii_A2165 (cumbof/muODE): 3-hydroxypropanoate cycle
Organism: an organism or community that the file does not name
7 reactions and 3 genes.

1. succinyl-CoA:malate CoA-transferase (rxn00286_c0), EC 2.8.3.22, 2.8.3.20
   L-Malate + Succinyl-CoA <=> Succinate + Malyl-CoA  (cytosol)
   Genes: CP022479_1_2350

2. Succinyl-CoA:citramalate CoA-transferase (rxn01734_c0), EC 2.8.3.22, 2.8.3.20
   H+ + Succinyl-CoA + Itaconate <=> Succinate + Itaconyl-CoA  (cytosol)
   Genes: CP022479_1_2350

3. Succinyl-CoA:citramalate CoA-transferase (rxn02121_c0), EC 2.8.3.22, 2.8.3.20
   H+ + Succinyl-CoA + Citramalate <=> Succinate + Citramalyl-CoA  (cytosol)
   Genes: CP022479_1_2350

4. Succinyl-CoA:citramalate CoA-transferase (rxn02258_c0), EC 2.8.3.22, 2.8.3.20
   H+ + Succinyl-CoA + S-Citramalate <=> Succinate + L-Citramalyl-CoA  (cytosol)
   Genes: CP022479_1_2350

5. 3-Hydroxypropionyl-CoA hydro-lyase (rxn02181_c0), EC 4.2.1.116
   3-Hydroxypropanoyl-CoA <=> H2O + Acrylyl-CoA  (cytosol)

6. Acetyl-CoA carbon-dioxide ligase (rxn05321_c0), EC 2.1.3.15
   Acetyl-CoA + carboxybiotin => Malonyl-CoA + BIOT  (cytosol)
   Genes: CP022479_1_2158 and CP022479_1_2159

7. Acetyl-CoA:carbon-dioxide ligase (ADP-forming) (rxn06673_c0), EC 2.1.3.15
   Acetyl-CoA + Carboxybiotin-carboxyl-carrier protein => Malonyl-CoA + Holo-[carboxylase]  (cytosol)
   Genes: CP022479_1_2158 and CP022479_1_2159

Genes: CP022479_1_2350, CP022479_1_2158, CP022479_1_2159